1261060.4 (emmamglass/bacterialvaginosis_interactions), a genome-scale metabolic model of Gardnerella vaginalis JCP7672: subsystems with one or two reactions
The model file names no subsystems; reactions are grouped by the subsystem or pathway that their identifiers have in BiGG, VMH, KEGG or MetaCyc, so a group may be only a fragment of its pathway.
Identifiers like mste:MSTE_00260 are KEGG genes, often of other species, which seem to stand in for this genome's matching genes.

phenazine-1-carboxylate biosynthesis
1. (2S)-2-Amino-4-Deoxychorismate:L-Glutamate Aminotransferase, EC 2.6.1.86
   L-Glutamine + Chorismate <-> 2-amino-2-deoxyisochorismic acid + L-Glutamate  (cytosol)
   Genes: mste:MSTE_00260

Glutathione metabolism
1. Cytosol Aminopeptidase, EC 3.4.11.1, 3.4.11.2, 3.4.11.23
   R-S-Cysteinylglycine + H2O <-> R-S-Alanine + Glycine  (cytosol)
   Genes: gvg:HMPREF0421_21190
2. L-cysteinylglycine dipeptidase, EC 3.4.11.1, 3.4.11.2, 3.4.11.23
   Cys-Gly + H2O <-> L-Cysteine + Glycine  (cytosol)
   Genes: gvg:HMPREF0421_21190

D-Alanine metabolism
1. ALAR, EC 5.1.1.1
   L-Alanine <-> D-Alanine  (cytosol)
   Genes: rrs:RoseRS_2559 or gvh:HMPREF9231_0659 or coa:DR71_1499
2. ALAALAr, EC 6.3.2.4
   2 D-Alanine + ATP -> ADP + Phosphate + H+ + Ala-Ala  (cytosol)
   Genes: gvg:HMPREF0421_20313

Chlorocyclohexane and chlorobenzene degradation
1. Chloroacetic acid halidohydrolase, EC 3.8.1.2, 3.8.1.3
   Chloroacetic acid + H2O <-> Cl- + H+ + Glycolate  (cytosol)
   Genes: gvg:HMPREF0421_20683

molybdenum cofactor biosynthesis
1. ATP:molybdopterin adenylyltransferase, EC 2.7.7.75
   Molybdopterin + ATP <-> 5'-O-{[({[(5aR,8R,9aR)-2-amino-4-oxo-6-sulfanyl-7-sulfido-3,5,5a,8,9a,10-hexahydro-4H-pyrano[3,2-g]pteridin-8-yl]methoxy}phosphinato)oxy]phosphinato}adenosine + PPi  (cytosol)
   Genes: bbay:A4V04_07180
2. Adenylyl-Molybdopterin:Molybdate Molybdate Transferase (Amp-Forming), EC 2.10.1.1
   Molybdate + 5'-O-{[({[(5aR,8R,9aR)-2-amino-4-oxo-6-sulfanyl-7-sulfido-3,5,5a,8,9a,10-hexahydro-4H-pyrano[3,2-g]pteridin-8-yl]methoxy}phosphinato)oxy]phosphinato}adenosine + H+ <-> Mo-molybdopterin + H2O + AMP  (cytosol)
   Genes: iva:Isova_2221 or aai:AARI_04680 or lxl:KDY119_02433

Synthesis and degradation of ketone bodies
1. Hydroxymethylglutaryl Coa Synthase, Mitochondrial, EC 2.3.3.10, 4.1.3.5
   Acetoacetyl-CoA + H2O + Acetyl-CoA -> CoA + HMG-CoA + H+  (cytosol)
   Genes: gvg:HMPREF0421_21109

Tryptophan metabolism
1. Acetyl-CoA:aralkylamine N-acetyltransferase, EC 2.3.1.87
   Serotonin + Acetyl-CoA -> N-Acetylserotonin + CoA + H+  (cytosol)
   Genes: sff:FOB90_08355
2. Indole Acetamide Hydrolase, EC 3.5.1.4
   Indole-3-acetamide + H2O -> Indoleacetate + NH3  (cytosol)
   Genes: lagg:B0E33_10030

enterobacterial common antigen biosynthesis
1. Udp-N-Acetyl-D-Glucosamine:Undecaprenyl-Phosphate N-Acetyl-D-Glucosamine Phosphotransferase, EC 2.7.8.33
   UDP-N-acetylglucosamine + Undecaprenylphosphate <-> Undecaprenyl diphospho N-acetyl-glucosamine + UMP  (cytosol)
   Genes: gvg:HMPREF0421_20944

base-degraded thiamine salvage
1. 4-amino-5-aminomethyl-2-methylpyrimidine aminohydrolase, EC 3.5.99.2
   NH3 + Toxopyrimidine -> (4-amino-2-methylpyrimidin-5-yl)methanaminium + H2O + H+  (cytosol)
   Genes: gvh:HMPREF9231_0569

superpathway of seleno-compound metabolism
1. O3-Acetyl-L-serine acetate-lyase (adding hydrogen sulfide), EC 2.5.1.47
   Selenide + O-Acetyl-L-serine <-> Selenocysteine + Acetate  (cytosol)
   Genes: gvh:HMPREF9231_0553 or pfla:Pflav_073950

Methane metabolism
1. carbon-monoxide,water:ferredoxin oxidoreductase, EC 1.2.7.4
   Reducedferredoxin + CO2 + 3 H+ <-> CO + Oxidizedferredoxin + H2O  (cytosol)
   Genes: cthm:CFE_0172
2. Fructose-Bisphosphate Aldolase, Putative, EC 4.1.2.13
   Glycerone-phosphate + Glyceraldehyde3-phosphate <-> D-fructose-1,6-bisphosphate  (cytosol)
   Genes: gvh:HMPREF9231_1338

cyanate degradation
1. Carbonic acid hydro-lyase, EC 4.2.1.1
   H+ + H2CO3 <-> H2O + CO2  (cytosol)
   Genes: cyp:PCC8801_0975 or gvg:HMPREF0421_20156

Glycosphingolipid biosynthesis - ganglio series
1. N-Acetyl-D-galactosaminyl-(N-acetylneuraminyl)-D-galactosyl-D- glucosylceramide N-acetylhexosaminohydrolase, EC 3.2.1.52
   GM2 + H2O <-> N-Acetyl-beta-D-galactosamine + GM3  (cytosol)
   Genes: acel:acsn021_26320 or gdj:Gdia_1396 or vig:BKP57_05100 or air:NCTC12972_01135

Ascorbate and aldarate metabolism
1. rxn07486, EC 2.7.1.69
   L-Ascorbate + Protein N-pros-phosphohistidine <-> L-Ascorbate 6-phosphate + Protein histidine  (cytosol)
   Genes: gvh:HMPREF9231_0676

Aminoacyl-tRNA biosynthesis
1. Glu-Trna(Gln):L-Glutamine Amido-Ligase(Adp-Forming), EC 6.3.5.7
   Glu-tRNA(Gln) + H2O + ATP + L-Glutamine <-> Gln-tRNA(Gln) + ADP + Phosphate + L-Glutamate + H+  (cytosol)
   Genes: gvg:HMPREF0421_20064 or gvg:HMPREF0421_20065 or nac:AQV86_03005 or gva:HMPREF0424_0106
2. Asp-tRNA(Asn):L-glutamine amido-ligase (ADP-forming), EC 6.3.5.6
   Asn-tRNA(Asn) + ADP + Phosphate + L-Glutamate + 2 H+ <-> Asp-tRNA(Asn) + H2O + ATP + L-Glutamine  (cytosol)
   Genes: gvg:HMPREF0421_20064 or gvg:HMPREF0421_20065 or nac:AQV86_03005 or gva:HMPREF0424_0106

Inositol phosphate metabolism
1. 1D-myo-Inositol 1-phosphate phosphohydrolase, EC 3.1.3.25
   Inositol 1-phosphate + H2O -> Phosphate + L-Inositol  (cytosol)
   Genes: gvg:HMPREF0421_20796
2. 1D-myo-Inositol 4-phosphate phosphohydrolase, EC 3.1.3.25
   Inositol 4-phosphate + H2O -> Phosphate + L-Inositol  (cytosol)
   Genes: gvg:HMPREF0421_20796

Butanoate metabolism
1. 4-Hydroxybutanoate:NAD+ oxidoreductase, EC 1.1.1.61, 1.2.1.16
   4-Oxobutanoate + NADH + H+ <-> 4-Hydroxybutanoate + NAD  (cytosol)
   Genes: gvg:HMPREF0421_21009
2. butanal dehydrogenase, EC 1.2.1.10, 1.2.1.57, 1.2.1.87
   Butanal + NAD + CoA <-> Butyryl-CoA + NADH + H+  (cytosol)
   Genes: gvg:HMPREF0421_21285

glycerol degradation V
1. Phosphoenolpyruvate:glycerone phosphotransferase, EC 2.7.1.121
   Glycerone + Phosphoenolpyruvate -> Pyruvate + Glycerone-phosphate  (cytosol)
   Genes: labt:FIU93_29430

Chloroalkane and chloroalkene degradation
1. cis-3-Chloro-2-propene-1-ol:NAD+ oxidoreductase, EC 1.1.1.1
   cis-3-Chloro-2-propene-1-ol + NAD <-> cis-3-Chloroallyl aldehyde + NADH + H+  (cytosol)
   Genes: gvg:HMPREF0421_20841 or gvg:HMPREF0421_21285
2. rxn04782, EC 4.1.1.-
   3-Oxopropanoate + H+ <-> CO2 + Acetaldehyde  (cytosol)

Naphthalene degradation
1. Alcohol:Nad+ Oxidoreductase, EC 1.1.1.1
   (2-Naphthyl)methanol + NAD <-> 2-Naphthaldehyde + NADH + H+  (cytosol)
   Genes: gvg:HMPREF0421_20841 or gvg:HMPREF0421_21285
2. 1-Hydroxymethylnaphthalene:Nad+ Oxidoreductase, EC 1.1.1.1
   1-Naphthalenemethanol + NAD <-> 1-Naphthaldehyde + NADH + H+  (cytosol)
   Genes: gvg:HMPREF0421_20841 or gvg:HMPREF0421_21285

Fatty Acid Degradation
1. primary_alcohol:NAD+ oxidoreductase, EC 1.1.1.1, 1.1.1.71
   1-Alcohol + NAD <-> RCHO + NADH + H+  (cytosol)
   Genes: gvg:HMPREF0421_20841 or gvg:HMPREF0421_21285
2. Acetyl-Coa C-Acyltransferase, Putative / 3-Ketoacyl-Coa Thiolase, Putative, EC 2.3.1.9
   2 Acetyl-CoA <-> CoA + Acetoacetyl-CoA  (cytosol)
   Genes: gvg:HMPREF0421_21107

Retinol metabolism
1. Retinol Dehydrogenase, EC 1.1.1.1, 1.1.1.105
   Retinol + NAD <-> Retinal + NADH + H+  (cytosol)
   Genes: gvg:HMPREF0421_20841

Sulfur metabolism
1. alkanesulfonate, reduced-FMN:oxygen oxidoreductase, EC 1.14.14.5
   Alkanesulfonate + O2 + FMNH2 <-> FMN + H2O + Sulfite + RCHO  (cytosol)
   Genes: pam:PANA_1376

Biotin metabolism
1. Biotin:CoA ligase (AMP-forming), EC 6.2.1.11, 6.3.4.10, 6.3.4.11
   BIOT + ATP -> Biotinyl-5-AMP + PPi  (cytosol)
   Genes: gvg:HMPREF0421_20364 or dga:DEGR_01000
2. Biotinyl-5'-AMP:apo-[carboxylase] ligase (AMP-forming), EC 6.3.4.10, 6.3.4.11, 6.3.4.15
   Apo-[carboxylase] + Biotinyl-5-AMP <-> AMP + 2 H+ + Holo-[carboxylase]  (cytosol)
   Genes: gvg:HMPREF0421_20364 or dga:DEGR_01000

S-methyl-5'-thioadenosine degradation III
1. S-Methyl-5'-Thioadenosine Amidohydrolase, EC 3.5.4.31
   5-Methylthioadenosine + H2O + H+ <-> 5'-Deoxy-5'-methylthioinosine + NH3  (cytosol)
   Genes: ddl:Desdi_2652

Nitrogen metabolism
1. ATP:carbamate phosphotransferase, EC 2.7.2.2
   Carbamate + ATP <-> ADP + Carbamoylphosphate  (cytosol)
   Genes: haxi:HAALTHF_04080n or gvg:HMPREF0421_20757 or gvg:HMPREF0421_20758
2. ammonium-hydroxide:NADP+ oxidoreductase, EC 1.7.1.4
   Nitrite + 3 NADH + 4 H+ -> NH4OH + H2O + 3 NAD  (cytosol)
   Genes: mah:MEALZ_2286

Histidine metabolism
1. 5-Amino-2-oxopentanoate:2-oxoglutarate aminotransferase, EC 2.6.1.9
   imidazole acetol-phosphate + L-Glutamate <-> L-histidinol-phosphate + 2-Oxoglutarate  (cytosol)
   Genes: gvh:HMPREF9231_0222

lactose degradation II
1. 3-Ketolactose Hydrolase, EC 3.2.1.23
   3-Ketolactose + H2O <-> 3-Keto-beta-D-galactose + beta-D-Glucose  (cytosol)
   Genes: gvh:HMPREF9231_1385 or tit:Thit_0052 or alus:STSP2_02529 or lrs:PX52LOC_03356

Biosynthesis of ansamycins
1. 1-deoxy-1-imino-D-erythrose 4-phosphate synthase, EC 2.2.1.1
   Aminofructose 6-phosphate + ribose-5-phosphate <-> Iminoerythrose 4-phosphate + Sedoheptulose7-phosphate  (cytosol)
   Genes: gvh:HMPREF9231_0780 or apv:Apar_0129

Citrate cycle (TCA cycle)
1. Fumarate Hydratase, EC 4.2.1.2
   L-Malate <-> H2O + Fumarate  (cytosol)
   Genes: ccv:CCV52592_0433
2. Complex_II, EC 1.3.5.1
   Q + Succinate <-> QH2 + Fumarate  (cytosol)
   Genes: gvg:HMPREF0421_20964 or gvg:HMPREF0421_20564

Styrene degradation
1. Acrylamidase, EC 3.5.1.4
   Acrylamide + H2O -> Acrylate + NH3  (cytosol)
   Genes: lagg:B0E33_10030

Butirosin and neomycin biosynthesis
1. FMN reductase, EC 1.5.1.-, 1.5.1.29, 1.5.1.38
   NADPH + FMN + H+ <-> NADP + FMNH2  (cytosol)
   Genes: gvh:HMPREF9231_0112

Limonene and pinene degradation
1. 4-isopropenyl-7-methyloxepan-2-one lactonohydrolase, EC 3.1.1.83
   (4S,7R)-4-Isopropenyl-7-methyl-2-oxo-oxepanone + H2O -> (3S)-6-Hydroxy-3-isopropenyl-heptanoate + H+  (cytosol)
   Genes: lmoi:VV02_08280

Caprolactam degradation
1. epsilon-Caprolactone lactonohydrolase, EC 3.1.1.-, 3.1.1.17
   2-Oxepanone + H2O -> 6-Hydroxyhexanoate + H+  (cytosol)
   Genes: lmoi:VV02_08280

Steroid hormone biosynthesis
1. Estrone 3-sulfate sulfohydrolase, EC 3.1.6.1, 3.1.6.2
   Estrone 3-sulfate + H2O -> Estrone + Sulfate + H+  (cytosol)
   Genes: vir:X953_15095

Cyanoamino acid metabolism
1. (R)-Prunasin beta-D-glucohydrolase, EC 3.2.1.118
   H2O + (R)-Prunasin <-> Mandelonitrile + ALPHA-D-GLUCOSE  (cytosol)
   Genes: noa:BKM31_32915
2. amygdalin beta-glucosidase, EC 3.2.1.117
   (R)-Prunasin + ALPHA-D-GLUCOSE <-> (R)-Amygdalin + H2O  (cytosol)
   Genes: noa:BKM31_32915

Phenylpropanoid biosynthesis
1. Beta-D-Glucosyl-2-Coumarinate Glucohydrolase, EC 3.2.1.21
   beta-D-Glucosyl-2-coumarinate + H2O <-> 2-Coumarinate + beta-D-Glucose  (cytosol)
   Genes: noa:BKM31_32915

Biosynthesis of unsaturated fatty acids
1. rxn07573, EC 1.1.1.-
   3-Oxostearoyl-CoA + NADPH + H+ <-> 3-Hydroxystearoyl-CoA + NADP  (cytosol)
   Genes: gvh:HMPREF9231_0565

ribose phosphorylation
1. D-Ribose Pyranase, EC 5.-.-.-, 5.4.99.-, 5.4.99.62
   Ribose <-> beta-D-Ribofuranose  (cytosol)
   Genes: gvg:HMPREF0421_20201

Fatty acid elongation
1. Acetyl-Coa C-Acyltransferase, Putative / 3-Ketoacyl-Coa Thiolase, Putative, EC 2.3.1.16, 2.3.1.9
   Acetyl-CoA + Butyryl-CoA <-> 3-Oxohexanoyl-CoA + CoA  (cytosol)
   Genes: gvg:HMPREF0421_21107

L-methionine biosynthesis IV (archaea)
1. rxn41427_c, EC 2.8.1.m
   2 Reduced-ferredoxins + 3 H+ + H2S + L-Aspartate4-semialdehyde <-> 2 Oxidized-ferredoxins + H2O + Homocysteine  (cytosol)

ajugose biosynthesis I (galactinol-dependent)
1. RXN-8284, EC 2.4.1.-
   Galactinol + Stachyose <-> Verbascose + L-Inositol  (cytosol)

L-proline biosynthesis II (from arginine)
1. L-Citrulline N5-carbamoyldihydrolase, EC 3.5.1.20
   H2O + 2 H+ + Citrulline <-> CO2 + NH3 + Ornithine  (cytosol)

rosmarinic acid biosynthesis I
1. (R)-Aromatic Lactate Dehydrogenase, EC 1.1.1.222, 1.1.1.237
   H+ + p-hydroxyphenylpyruvate + NADH-P-OR-NOP <-> (R)-3-(4-Hydroxyphenyl)lactate + NAD(P)+  (cytosol)

hypotaurine degradation
1. rxn42436_c, EC 2.6.1.77
   Hypotaurine + Pyruvate <-> 2-sulfinoacetaldehyde + L-Alanine  (cytosol)
2. rxn44232_c
   H2O + 2-sulfinoacetaldehyde <-> Acetaldehyde + Sulfite  (cytosol)

superpathway of phospholipid biosynthesis I (bacteria)
1. Acyl-Coa:Sn-Glycerol-3-Phosphate 1-O-Acyltransferase, EC 2.3.1.15
   Glycerol-3-phosphate + strcoa <-> 1-octadecanoyl-sn-glycerol 3-phosphate + CoA  (cytosol)

poly(ribitol phosphate) wall teichoic acid biosynthesis I (B. subtilis)
1. Udp-N-Acetyl-D-Mannosamine:N-Acetyl-Beta-D-Glucosaminyldiphosphoundecaprenol Beta-1,4-N-Acetylmannosaminyltransferase, EC 2.4.1.187
   UDP-N-acetyl-D-mannosamine + Undecaprenyl diphospho N-acetyl-glucosamine <-> N-Acetyl-beta-D-mannosaminyl-1,4-N-acetyl-D- glucosaminyldiphosphoundecaprenol + UDP  (cytosol)

indole-3-acetate degradation
1. Anthranilate Hydroxylase, EC 1.14.12.1
   O2 + 3 H+ + Anthranilate + NADH-P-OR-NOP <-> Catechol + CO2 + NH3 + NAD(P)+  (cytosol)

Carotenoid biosynthesis
1. 4,4'-Diapophytoene:Fad Oxidoreductase, EC 1.3.8.o
   4,4'-Diaponeurosporene + 3 FADH2 -> Dehydrosqualene + 3 FAD  (cytosol)
2. 4,4'-Diapophytoene:Fad Oxidoreductase, EC 1.3.8.2
   Dehydrosqualene -> 4,4'-Diaponeurosporene + 6 H+  (cytosol)

pyoverdine I biosynthesis
1. rxn42091_c
   L-2,4-Diaminobutyrate + 2 N5-formyl-N5-hydroxy-L-ornithine + 11 ATP + L-Glutamate + L-Lysine + L-Arginine + 2 L-Serine + L-Tyrosine + 2 L-Threonine <-> ferribactin + H2O + 11 PPi + 11 AMP + 22 H+  (cytosol)
2. RXN-11126
   2 N5-formyl-N5-hydroxy-L-ornithine + L-Glutamate + L-Lysine + L-Arginine + 2 L-Serine + L-Tyrosine + 2 L-Threonine + L-2,4-Diaminobutyrate <-> ferribactin + 12 H2O  (cytosol)

nitrate reduction I (denitrification)
1. nitrate transport in via nitrite antiport
   Nitrite [extracellular] + Nitrate [extracellular] <-> Nitrite [cytosol] + Nitrate [cytosol]

beta-Alanine metabolism
1. L-Alanine:3-oxopropanoate aminotransferase, EC 2.6.1.18
   L-Alanine + 3-Oxopropanoate <-> Pyruvate + beta-Alanine  (cytosol)

assimilatory sulfate reduction II
1. SULFITE-REDUCTASE-FERREDOXIN-RXN, EC 1.8.7.1
   3 H2O + H2S + 6 Oxidized-ferredoxins <-> 6 H+ + Sulfite + 6 Reduced-ferredoxins  (cytosol)

iron reduction and absorption
1. RXN-9458.ce
   2 Fe2+ [extracellular] <-> 2 Fe2+ [cytosol]

nitrogen fixation I (ferredoxin)
1. NITROGENASE-RXN, EC 1.18.6.1
   16 H2O + 16 ATP + N2 + 8 Reduced-ferredoxins <-> H2 + 16 ADP + 16 Phosphate + 2 NH3 + 6 H+ + 8 Oxidized-ferredoxins  (cytosol)

hydrogen production I
1. bifurcating [FeFe] hydrogenase, EC 1.12.1.4
   NAD + 2 H2 + 2 Oxidized-ferredoxins <-> NADH + 3 H+ + 2 Reduced-ferredoxins  (cytosol)

1,3-propanediol biosynthesis (engineered)
1. D-glucose transport in via proton symport (periplasm)
   D-Glucose [extracellular] + H+ [extracellular] <-> D-Glucose [cytosol] + H+ [cytosol]

nitrite-dependent anaerobic methane oxidation
1. R09996
   2 NO <-> O2 + N2  (cytosol)

nitrogen fixation II (flavodoxin)
1. Reduced Flavodoxin:Dinitrogen Oxidoreductase (Atp-Hydrolysing), EC 1.19.6.1
   H2O + ATP + 7 H+ + N2 + 6 Reduced-flavodoxins <-> ADP + Phosphate + 2 NH3 + 6 Oxidized-flavodoxins  (cytosol)